One subsystem of GCA_900537995.1 (dienerlab/2026_strain_course), a genome-scale metabolic model of an organism or community that the file does not name: 15 reactions and 11 genes.

1. ATP:alpha-D-glucose-1-phosphate adenylyltransferase, EC 2.7.7.27
   ATP + Glucose-1-phosphate <-> PPi + ADPglucose  (cytosol)
   Genes: LR027880_1_3410 or LR027880_1_3411
   KEGG R00948; MetaNetX MNXR100243

2. glycogen synthase (ADPGlc), EC 2.4.1.21
   ADPglucose + glycogen(n-1) -> ADP + Glycogen  (cytosol)
   Genes: LR027880_1_1708 or LR027880_1_1942

3. 1,4-alpha-glucan branching enzyme, EC 2.4.1.18
   Amylose <-> Glycogen  (cytosol)
   Genes: LR027880_1_3826

4. alpha-D-Glucose 1-phosphate 1,6-phosphomutase, EC 5.4.2.2
   Glucose-1-phosphate <-> D-glucose-6-phosphate  (cytosol)
   Genes: LR027880_1_1061 or LR027880_1_3388
   KEGG R08639; MetaNetX MNXR102548

5. D-glucose-6-phosphate aldose-ketose-isomerase, EC 5.3.1.9
   D-glucose-6-phosphate <-> D-fructose-6-phosphate  (cytosol)
   Genes: LR027880_1_1799 or LR027880_1_3678
   KEGG R00771; MetaNetX MNXR106678

6. beta-D-Glucose 6-phosphate ketol-isomerase, EC 5.3.1.9
   beta-D-Glucose 6-phosphate <-> D-fructose-6-phosphate  (cytosol)
   Genes: LR027880_1_1799 or LR027880_1_3678

7. alpha-D-Glucose 6-phosphate ketol-isomerase, EC 5.3.1.9
   D-glucose-6-phosphate <-> beta-D-Glucose 6-phosphate  (cytosol)
   Genes: LR027880_1_1799 or LR027880_1_3678

8. alpha-D-glucose 1,6-phosphomutase, EC 5.4.2.2
   Glucose-1-phosphate <-> beta-D-Glucose 6-phosphate  (cytosol)
   Genes: LR027880_1_1061 or LR027880_1_3388

9. D-Ribose 1,5-phosphomutase, EC 5.4.2.2
   Ribose 1-phosphate <-> ribose-5-phosphate  (cytosol)
   Genes: LR027880_1_1061 or LR027880_1_1668 or LR027880_1_3388
   MetaNetX MNXR106810

10. alpha-D-Hexose 1-phosphate 1,6-phosphomutase, EC 5.4.2.2
   alpha-D-Hexose 1-phosphate <-> alpha-D-Hexose 6-phosphate  (cytosol)
   Genes: LR027880_1_1061 or LR027880_1_3388
   KEGG R03319; MetaNetX MNXR108091

11. 1,4-alpha-glucan branching enzyme (glycogen -> bglycogen), EC 2.4.1.18
   branching glycogen -> Glycogen  (cytosol)
   Genes: LR027880_1_3826

12. D-Ribose 1,5-phosphomutase, EC 5.4.2.2
   Ribose 1-phosphate <-> alpha-D-Ribose 5-phosphate  (cytosol)
   Genes: LR027880_1_1061 or LR027880_1_1668 or LR027880_1_3388

13. alpha-D-Glucose 6-phosphate ketol-isomerase, EC 5.3.1.9
   6-O-phosphonato-alpha-D-glucopyranose <-> 6-O-phosphonato-beta-D-fructofuranose  (cytosol)
   Genes: LR027880_1_1799 or LR027880_1_3678

14. rxn90051_c0, EC 2.4.1.21
   H2O + 4 ATP + 4 Glucose-1-phosphate -> 4 PPi + 4 ADP + glycogen(n-1)  (cytosol)
   Genes: LR027880_1_1708 or LR027880_1_1942

15. debranching enzyme, glycogen α-1,6-glucanohydrolase, EC 3.2.1.68
   H2O + Glycogen -> Maltose + Amylotriose  (extracellular space)
   Genes: LR027880_1_3560

Genes: LR027880_1_1799, LR027880_1_3678, LR027880_1_3410, LR027880_1_3411, LR027880_1_1061, LR027880_1_3388, LR027880_1_1668, LR027880_1_3826, LR027880_1_1708, LR027880_1_1942, LR027880_1_3560

Subsystem: starch biosynthesis